Nitrotoluene degradation in Corynebacterium ulcerans
Subsystem of 65058.66 (emmamglass/PATHGENN), a genome-scale metabolic model of Corynebacterium ulcerans. It holds 3 reactions and 1 gene.
The model file names no subsystems; reactions are grouped by the subsystem or pathway that their identifiers have in BiGG, VMH, KEGG or MetaCyc, so a group may be only a fragment of its pathway.
The model names genes by KEGG entries, such as cun:Cul210932_0375. These are probably homologs, not this organism's own genes.

1. rxn07804 (rxn07804_c), EC 1.-.-.-
   Trinitrotoluene + 2 NADPH + 2 H+ <=> 4-Hydroxylamino-2,6-dinitrotoluene + H2O + 2 NADP  (cytosol)
   Genes: cun:Cul210932_0375

2. rxn07807 (rxn07807_c), EC 1.-.-.-
   2 NADH + 2 H+ + Trinitrotoluene <=> H2O + 2 NAD + 4-Hydroxylamino-2,6-dinitrotoluene  (cytosol)
   Genes: cun:Cul210932_0375

3. rxn07832 (rxn07832_c), EC 1.-.-.-
   2 NADH + 2 H+ + Trinitrotoluene <=> 2-Hydroxylamino-4,6-dinitrotoluene + H2O + 2 NAD  (cytosol)
   Genes: cun:Cul210932_0375